A KEGG organism pathway
Organism: Sphingobium sp. TA15 (Prokaryotes > Bacteria > Alphaproteobacteria > Sphingobium)
The steps and any description are KEGG's general ones. This genome's genes are matched to them by orthology.
Only part of this genome's gene assignments is listed here.

[Reactions]
  15-cis-Phytoene => all-trans-Phytofluene. 15-cis-Phytoene + Acceptor <=> all-trans-Phytofluene + Reduced acceptor (R09692, EC 1.3.99.28, 1.3.99.29, 1.3.99.31). Catalysed by phytoene desaturase: crtI (Sj15T_28970).
  all-trans-Phytofluene => all-trans-zeta-Carotene. all-trans-Phytofluene + Acceptor <=> all-trans-zeta-Carotene + Reduced acceptor (R04787, EC 1.3.99.28, 1.3.99.29, 1.3.99.31). Catalysed by phytoene desaturase: crtI.
  all-trans-zeta-Carotene => all-trans-Neurosporene. all-trans-zeta-Carotene + Reduced acceptor + Oxygen <=> all-trans-Neurosporene + 2 H2O + Acceptor (R04798, EC 1.3.99.26, 1.3.99.28, 1.3.99.31). Catalysed by phytoene desaturase: crtI.
  all-trans-Neurosporene => Lycopene. all-trans-Neurosporene + Reduced acceptor + Oxygen <=> Lycopene + Acceptor + 2 H2O (R04800, EC 1.3.99.26, 1.3.99.31). Catalysed by phytoene desaturase: crtI.

Name of this pathway: Carotenoid biosynthesis - Sphingobium sp. TA15
KEGG pathway spta00906
Class: Metabolism > Metabolism of terpenoids and polyketides
